A KEGG organism pathway
Organism: Helicobacter pylori Shi112 (Prokaryotes > Bacteria > Campylobacterota > Helicobacter) (part 2 of 2)
Genes are placed on KEGG's reference pathway by orthology. The organism may not use every step.

## Further reactions
* trans,trans-Farnesyl diphosphate <=> all-trans-Octaprenyl diphosphate. trans,trans-Farnesyl diphosphate + 5 Isopentenyl diphosphate <=> all-trans-Octaprenyl diphosphate + 5 Diphosphate (R09248, EC 2.5.1.90). Catalysed by octaprenyl-diphosphate synthase: HPSH112_01500.
* Acyl-carrier protein + Malonyl-CoA <=> Malonyl-[acyl-carrier protein]. Malonyl-CoA + Acyl-carrier protein <=> CoA + Malonyl-[acyl-carrier protein] (R01626, EC 2.3.1.39). Catalysed by [acyl-carrier-protein] S-malonyltransferase: HPSH112_00435.
* Acetyl-CoA <=> Malonyl-CoA. ATP + Acetyl-CoA + HCO3- <=> ADP + Orthophosphate + Malonyl-CoA (R00742, EC 6.4.1.2). Catalysed by acetyl-CoA carboxylase, biotin carboxylase subunit: HPSH112_05375; acetyl-CoA carboxylase carboxyl transferase subunit alpha: HPSH112_04240; acetyl-CoA carboxylase carboxyl transferase subunit beta: HPSH112_04930; acetyl-CoA carboxylase biotin carboxyl carrier protein: HPSH112_05370.
* Acetate <=> Acetyl-CoA. ATP + Acetate + CoA <=> AMP + Diphosphate + Acetyl-CoA (R00235, EC 6.2.1.1). Catalysed by acetyl-CoA synthetase: HPSH112_02285.
* Malonyl-CoA <=> Dodecanoyl-[acyl-carrier protein]. Malonyl-CoA + Acetyl-CoA <=> Dodecanoyl-[acyl-carrier protein] (R11671). Catalysed by 3-oxoacyl-[acyl-carrier protein] reductase: fabG (HPSH112_04225); enoyl-[acyl-carrier protein] reductase I: HPSH112_00960; [acyl-carrier-protein] S-malonyltransferase: HPSH112_00435.
* L-Aspartate <=> Oxaloacetate. L-Aspartate + 2-Oxoglutarate <=> Oxaloacetate + L-Glutamate (R00355, EC 2.6.1.1). Catalysed by aspartate aminotransferase: HPSH112_03655.
* Pyruvate <=> Phosphoenolpyruvate. ATP + Pyruvate + H2O <=> AMP + Phosphoenolpyruvate + Orthophosphate (R00199, EC 2.7.9.2). Catalysed by pyruvate, water dikinase: HPSH112_00580.
* Pyruvate <=> Acetyl-CoA. 2 Reduced ferredoxin + Acetyl-CoA + CO2 + 2 H+ <=> 2 Oxidized ferredoxin + Pyruvate + CoA (R01196, EC 1.2.7.1, 1.2.7.11). Catalysed by pyruvate ferredoxin oxidoreductase alpha subunit: porA (HPSH112_05495); pyruvate ferredoxin oxidoreductase beta subunit: HPSH112_05500; pyruvate ferredoxin oxidoreductase delta subunit: porD (HPSH112_05490); pyruvate ferredoxin oxidoreductase gamma subunit: HPSH112_05485; 2-oxoglutarate/2-oxoacid ferredoxin oxidoreductase subunit alpha: oorA (HPSH112_04075); 2-oxoglutarate/2-oxoacid ferredoxin oxidoreductase subunit beta: oorB (HPSH112_04070).
* 4-Coumarate <=> 4-Hydroxystyrene. 4-Coumarate <=> 4-Hydroxystyrene + CO2 (R02952, EC 4.1.1.102). Catalysed by flavin prenyltransferase: HPSH112_07475.
* L-Tyrosine <=> 3-(4-Hydroxyphenyl)pyruvate. L-Tyrosine + 2-Oxoglutarate <=> 3-(4-Hydroxyphenyl)pyruvate + L-Glutamate (R00734, EC 2.6.1.1). Catalysed by aspartate aminotransferase: HPSH112_03655.
* Dimethylallyl diphosphate <=> tRNA containing 6-isopentenyladenosine. Dimethylallyl diphosphate + tRNA adenine <=> Diphosphate + tRNA containing 6-isopentenyladenosine (R01122, EC 2.5.1.75). Catalysed by tRNA dimethylallyltransferase: miaA (HPSH112_07150).
* Dimethylallyl diphosphate <=> 1-Hydroxy-2-methyl-2-butenyl 4-diphosphate. Dimethylallyl diphosphate + 2 Oxidized ferredoxin + H2O <=> 1-Hydroxy-2-methyl-2-butenyl 4-diphosphate + 2 Reduced ferredoxin + 2 H+ (R08210, EC 1.17.7.4). Catalysed by 4-hydroxy-3-methylbut-2-en-1-yl diphosphate reductase: ispH.
* Chorismate <=> 3-[(1-Carboxyvinyl)oxy]benzoate. Chorismate <=> 3-[(1-Carboxyvinyl)oxy]benzoate + H2O (R10666, EC 4.2.1.151). Catalysed by chorismate dehydratase: HPSH112_03105.
* 3-[(1-Carboxyvinyl)oxy]benzoate <=> 6-Amino-6-deoxyfutalosine. S-Adenosyl-L-methionine + 3-[(1-Carboxyvinyl)oxy]benzoate + H2O <=> 6-Amino-6-deoxyfutalosine + L-Methionine + HCO3- (R10667, EC 2.5.1.120). Catalysed by aminodeoxyfutalosine synthase: HPSH112_03740.
* 6-Amino-6-deoxyfutalosine <=> Dehypoxanthine futalosine. 6-Amino-6-deoxyfutalosine + H2O <=> Dehypoxanthine futalosine + Adenine (R10668, EC 3.2.2.30). Catalysed by adenosylhomocysteine/aminodeoxyfutalosine nucleosidase: HPSH112_00430.
* Dehypoxanthine futalosine <=> Cyclic dehypoxanthine futalosine. Dehypoxanthine futalosine + S-Adenosyl-L-methionine <=> Cyclic dehypoxanthine futalosine + 5'-Deoxyadenosine + L-Methionine (R08588, EC 1.21.98.1). Catalysed by cyclic dehypoxanthinyl futalosine synthase: HPSH112_03730.
* Cyclic dehypoxanthine futalosine <=> 1,4-Dihydroxy-6-naphthoate. Cyclic dehypoxanthine futalosine <=> 1,4-Dihydroxy-6-naphthoate + Glycerone (R08589, EC 4.1.99.29). Catalysed by 5,8-dihydroxy-2-naphthoate synthase: HPSH112_00745.
* 6-Amino-6-deoxyfutalosine <=> Futalosine. 6-Amino-6-deoxyfutalosine + H2O <=> Futalosine + Ammonia (R10695, EC 3.5.4.40). Catalysed by aminodeoxyfutalosine deaminase: HPSH112_01635.
* 2-Oxoglutarate <=> Succinyl-CoA. 2 Reduced ferredoxin + Succinyl-CoA + CO2 + 2 H+ <=> 2 Oxidized ferredoxin + 2-Oxoglutarate + CoA (R01197, EC 1.2.7.11, 1.2.7.3). Catalysed by 2-oxoglutarate/2-oxoacid ferredoxin oxidoreductase subunit alpha: oorA; 2-oxoglutarate/2-oxoacid ferredoxin oxidoreductase subunit beta: oorB; 2-oxoglutarate ferredoxin oxidoreductase subunit delta: oorD (HPSH112_04080); 2-oxoglutarate ferredoxin oxidoreductase subunit gamma: oorC (HPSH112_04065).
* Uroporphyrinogen I <=> Coproporphyrinogen I. Uroporphyrinogen I <=> Coproporphyrinogen I + 4 CO2 (R04972, EC 4.1.1.37). Catalysed by uroporphyrinogen decarboxylase: hemE.
* Heme <=> Biliverdin-IX-delta. Heme + 3 Reduced acceptor + 3 Oxygen <=> Biliverdin-IX-delta + CO + Fe2+ + 3 Acceptor + 3 H2O (R11816, EC 1.14.99.58). Catalysed by heme oxygenase (biliverdin-IX-beta and delta-forming): HPSH112_01880.
* 3-Phospho-D-glycerate <=> 3-Phospho-D-glyceroyl phosphate. ATP + 3-Phospho-D-glycerate <=> ADP + 3-Phospho-D-glyceroyl phosphate (R01512, EC 2.7.2.3). Catalysed by phosphoglycerate kinase: pgk (HPSH112_06745).
* 3-Phospho-D-glycerate <=> 3-Phosphonooxypyruvate. 3-Phospho-D-glycerate + NAD+ <=> 3-Phosphonooxypyruvate + NADH + H+ (R01513, EC 1.1.1.95). Catalysed by D-3-phosphoglycerate dehydrogenase / 2-oxoglutarate reductase: HPSH112_05230.
* L-Serine <=> Pyruvate. L-Serine <=> Pyruvate + Ammonia (R00220, EC 4.3.1.17). Catalysed by L-serine dehydratase: HPSH112_00630.
* L-Serine <=> O-Phospho-L-serine. O-Phospho-L-serine + H2O <=> L-Serine + Orthophosphate (R00582, EC 3.1.3.3). Catalysed by phosphoserine phosphatase: HPSH112_03750.
* L-Cystathionine <=> L-Homocysteine. L-Cystathionine + H2O <=> L-Homocysteine + Ammonia + Pyruvate (R01286, EC 4.4.1.13). Catalysed by cysteine-S-conjugate beta-lyase: HPSH112_00510.
* 2-Oxo-5-methylthiopentanoic acid <=> Homomethionine. 2-Oxo-5-methylthiopentanoic acid + L-Amino acid <=> Homomethionine + 2-Oxo acid (R08622, EC 2.6.1.-). Catalysed by branched-chain amino acid aminotransferase: HPSH112_07435.
* 2-Phospho-D-glycerate <=> Phosphoenolpyruvate. 2-Phospho-D-glycerate <=> Phosphoenolpyruvate + H2O (R00658, EC 4.2.1.11). Catalysed by enolase 1/2/3: eno (HPSH112_00755).
* 2-Phospho-D-glycerate <=> 3-Phospho-D-glycerate (R01518, EC 5.4.2.12). Catalysed by 2,3-bisphosphoglycerate-independent phosphoglycerate mutase: HPSH112_05055.
* Ammonia <=> L-Glutamine. L-Glutamine + H2O <=> L-Glutamate + Ammonia (R00256, EC 6.3.5.5). Catalysed by carbamoyl-phosphate synthase large subunit: carB; carbamoyl-phosphate synthase small subunit: HPSH112_06165.
* L-Proline <=> (S)-1-Pyrroline-5-carboxylate. L-Proline + NAD+ <=> (S)-1-Pyrroline-5-carboxylate + NADH + H+ (R01248, EC 1.5.1.2). Catalysed by pyrroline-5-carboxylate reductase: HPSH112_05760.
* L-Proline <=> (S)-1-Pyrroline-5-carboxylate. L-Proline + NADP+ <=> (S)-1-Pyrroline-5-carboxylate + NADPH + H+ (R01251, EC 1.5.1.2). Catalysed by pyrroline-5-carboxylate reductase: HPSH112_05760.
* L-Proline <=> (S)-1-Pyrroline-5-carboxylate. L-Proline + Quinone <=> (S)-1-Pyrroline-5-carboxylate + Hydroquinone (R01253, EC 1.5.5.2). Catalysed by RHH-type transcriptional regulator, proline utilization regulon repressor / proline dehydrogenase / delta 1-pyrroline-5-carboxylate dehydrogenase: HPSH112_00250.
* Phosphatidate <=> CDP-diacylglycerol. CDP-diacylglycerol + H2O <=> CMP + Phosphatidate (R01797, EC 3.6.1.26). Catalysed by CDP-diacylglycerol pyrophosphatase: HPSH112_02650.
* CDP-diacylglycerol <=> Phosphatidylserine. CDP-diacylglycerol + L-Serine <=> CMP + Phosphatidylserine (R01800, EC 2.7.8.8). Catalysed by CDP-diacylglycerol---serine O-phosphatidyltransferase: HPSH112_02150.
* Phosphatidylserine <=> Phosphatidylethanolamine. Phosphatidylserine <=> Phosphatidylethanolamine + CO2 (R02055, EC 4.1.1.65). Catalysed by phosphatidylserine decarboxylase: HPSH112_06805.
* Phosphatidate <=> CDP-diacylglycerol. CTP + Phosphatidate <=> Diphosphate + CDP-diacylglycerol (R01799, EC 2.7.7.41). Catalysed by phosphatidate cytidylyltransferase: HPSH112_01130.
* Phosphatidate <=> 1-Acyl-sn-glycerol 3-phosphate. Phosphatidate + CoA <=> 1-Acyl-sn-glycerol 3-phosphate + Acyl-CoA (R02241, EC 2.3.1.51). Catalysed by 1-acyl-sn-glycerol-3-phosphate acyltransferase: HPSH112_06760.
* 1,2-Diacyl-sn-glycerol <=> Phosphatidate. ATP + 1,2-Diacyl-sn-glycerol <=> ADP + Phosphatidate (R02240, EC 2.7.1.107). Catalysed by diacylglycerol kinase (ATP): HPSH112_03520.
* Phosphatidylcholine <=> (9Z,12Z,15Z)-Octadecatrienoic acid. Phosphatidylcholine + H2O <=> 1-Acyl-sn-glycero-3-phosphocholine + (9Z,12Z,15Z)-Octadecatrienoic acid (R07859, EC 3.1.1.4). Catalysed by phospholipase A1/A2: HPSH112_04550.
* Phosphatidylcholine <=> (9Z,12Z,15Z)-Octadecatrienoic acid. Phosphatidylcholine + H2O <=> 2-Acyl-sn-glycero-3-phosphocholine + (9Z,12Z,15Z)-Octadecatrienoic acid (R07860, EC 3.1.1.32). Catalysed by phospholipase A1/A2: HPSH112_04550.
* ADP <=> ATP. ATP + NDP <=> ADP + Nucleoside triphosphate (R00331, EC 2.7.4.6). Catalysed by nucleoside-diphosphate kinase: ndk (HPSH112_01040).
* S-Adenosylmethioninamine + Putrescine <=> Spermidine. S-Adenosylmethioninamine + Putrescine <=> 5'-Methylthioadenosine + Spermidine (R01920, EC 2.5.1.16). Catalysed by spermidine synthase: speE (HPSH112_02825).
* sn-Glycerol 3-phosphate <=> Glycerone phosphate. sn-Glycerol 3-phosphate + NAD+ <=> Glycerone phosphate + NADH + H+ (R00842, EC 1.1.1.94). Catalysed by glycerol-3-phosphate dehydrogenase (NAD(P)+): gpsA (HPSH112_04985).
* sn-Glycerol 3-phosphate <=> Glycerone phosphate. sn-Glycerol 3-phosphate + NADP+ <=> Glycerone phosphate + NADPH + H+ (R00844, EC 1.1.1.94). Catalysed by glycerol-3-phosphate dehydrogenase (NAD(P)+): gpsA.
* sn-Glycerol 3-phosphate <=> 1-Acyl-sn-glycerol 3-phosphate. Acyl phosphate + sn-Glycerol 3-phosphate <=> 1-Acyl-sn-glycerol 3-phosphate + Orthophosphate (R12241, EC 2.3.1.275). Catalysed by acyl phosphate:glycerol-3-phosphate acyltransferase: HPSH112_07640.
* D-Ribulose 5-phosphate <=> D-Xylulose 5-phosphate (R01529, EC 5.1.3.1). Catalysed by ribulose-phosphate 3-epimerase: HPSH112_07855.
* 2-Polyprenyl-6-methoxy-1,4-benzoquinone <=> 2-Polyprenyl-3-methyl-6-methoxy-1,4-benzoquinone. 2-Polyprenyl-6-methoxy-1,4-benzoquinone + S-Adenosyl-L-methionine <=> 2-Polyprenyl-3-methyl-6-methoxy-1,4-benzoquinone + S-Adenosyl-L-homocysteine (R08774). Catalysed by demethylmenaquinone methyltransferase / 2-methoxy-6-polyprenyl-1,4-benzoquinol methylase: ubiE.
* D-Fructose 1,6-bisphosphate <=> Glycerone phosphate + D-Glyceraldehyde 3-phosphate (R01068, EC 4.1.2.13). Catalysed by fructose-bisphosphate aldolase, class II: HPSH112_00860.
* D-Glyceraldehyde 3-phosphate <=> Glycerone phosphate (R01015, EC 5.3.1.1). Catalysed by triosephosphate isomerase (TIM): tpiA (HPSH112_00955).
* D-Glyceraldehyde 3-phosphate <=> 3-Phospho-D-glyceroyl phosphate. D-Glyceraldehyde 3-phosphate + Orthophosphate + NAD+ <=> 3-Phospho-D-glyceroyl phosphate + NADH + H+ (R01061, EC 1.2.1.12). Catalysed by glyceraldehyde 3-phosphate dehydrogenase (phosphorylating): HPSH112_04785, HPSH112_06750.
* D-Glyceraldehyde 3-phosphate + D-Fructose 6-phosphate <=> D-Erythrose 4-phosphate + D-Xylulose 5-phosphate. D-Fructose 6-phosphate + D-Glyceraldehyde 3-phosphate <=> D-Erythrose 4-phosphate + D-Xylulose 5-phosphate (R01067, EC 2.2.1.1). Catalysed by transketolase: HPSH112_02070.
* D-Glyceraldehyde 3-phosphate + Sedoheptulose 7-phosphate <=> D-Xylulose 5-phosphate + D-Ribose 5-phosphate. Sedoheptulose 7-phosphate + D-Glyceraldehyde 3-phosphate <=> D-Ribose 5-phosphate + D-Xylulose 5-phosphate (R01641, EC 2.2.1.1). Catalysed by transketolase: HPSH112_02070.
* D-Ribose 5-phosphate <=> 5-Phospho-alpha-D-ribose 1-diphosphate. ATP + D-Ribose 5-phosphate <=> AMP + 5-Phospho-alpha-D-ribose 1-diphosphate (R01049, EC 2.7.6.1). Catalysed by ribose-phosphate pyrophosphokinase: HPSH112_03290.
* D-Ribose 5-phosphate <=> D-Ribulose 5-phosphate (R01056, EC 5.3.1.6). Catalysed by ribose 5-phosphate isomerase B: HPSH112_04160.
* D-Glyceraldehyde 3-phosphate + Sedoheptulose 7-phosphate <=> D-Erythrose 4-phosphate + D-Fructose 6-phosphate. Sedoheptulose 7-phosphate + D-Glyceraldehyde 3-phosphate <=> D-Erythrose 4-phosphate + D-Fructose 6-phosphate (R08575, EC 2.2.1.2). Catalysed by transaldolase: HPSH112_07570.
* D-Fructose 6-phosphate <=> D-Fructose 1,6-bisphosphate. D-Fructose 1,6-bisphosphate + H2O <=> D-Fructose 6-phosphate + Orthophosphate (R00762, EC 3.1.3.11). Catalysed by fructose-1,6-bisphosphatase I: HPSH112_07860.
* Indole <=> L-Tryptophan. L-Serine + Indole <=> L-Tryptophan + H2O (R00674, EC 4.2.1.20). Catalysed by tryptophan synthase alpha chain: trpA; tryptophan synthase beta chain: HPSH112_06410.
* L-Arginine <=> Urea + L-Ornithine. L-Arginine + H2O <=> L-Ornithine + Urea (R00551, EC 3.5.3.1). Catalysed by arginase: HPSH112_07780.
* L-Arginine <=> Agmatine. L-Arginine <=> Agmatine + CO2 (R00566, EC 4.1.1.19). Catalysed by arginine decarboxylase: HPSH112_05125.
* Agmatine <=> N-Carbamoylputrescine. Agmatine + H2O <=> N-Carbamoylputrescine + Ammonia (R01416, EC 3.5.3.12). Catalysed by agmatine deiminase: HPSH112_00230.
* Agmatine <=> N1-[(S)-3-amino-3-carboxypropyl]agmatine. N1-[(S)-3-amino-3-carboxypropyl]agmatine + NADP+ + H2O <=> Agmatine + L-Aspartate 4-semialdehyde + NADPH + H+ (R13291, EC 1.5.1.55). Catalysed by carboxyaminopropylagmatine dehydrogenase: HPSH112_07630.
* Prephenate <=> 3-(4-Hydroxyphenyl)pyruvate. Prephenate + NAD+ <=> 3-(4-Hydroxyphenyl)pyruvate + CO2 + NADH + H+ (R01728, EC 1.3.1.12). Catalysed by prephenate dehydrogenase: HPSH112_06925.
* Isocitrate <=> Oxalosuccinate. Isocitrate + NADP+ <=> Oxalosuccinate + NADPH + H+ (R01899, EC 1.1.1.42). Catalysed by isocitrate dehydrogenase: HPSH112_00130.
* Oxalosuccinate <=> 2-Oxoglutarate. Oxalosuccinate <=> 2-Oxoglutarate + CO2 (R00268, EC 1.1.1.42). Catalysed by isocitrate dehydrogenase: HPSH112_00130.
* (S)-Malate <=> Oxaloacetate. (S)-Malate + Quinone <=> Oxaloacetate + Hydroquinone (R00361, EC 1.1.5.4). Catalysed by malate dehydrogenase (quinone): HPSH112_00415.
* (S)-Malate <=> Fumarate. (S)-Malate <=> Fumarate + H2O (R01082, EC 4.2.1.2). Catalysed by fumarate hydratase, class II: fumC (HPSH112_06640).
* D-Glucose 1-phosphate <=> alpha-D-Glucose 6-phosphate (R00959, EC 5.4.2.2). Catalysed by phosphomannomutase / phosphoglucomutase: HPSH112_06380.
* alpha-D-Glucose 6-phosphate <=> beta-D-Glucose 6-phosphate (R02739, EC 5.3.1.9). Catalysed by glucose-6-phosphate isomerase: pgi (HPSH112_05800).
* beta-D-Glucose 6-phosphate <=> D-Glucono-1,5-lactone 6-phosphate. beta-D-Glucose 6-phosphate + NADP+ <=> D-Glucono-1,5-lactone 6-phosphate + NADPH + H+ (R02736, EC 1.1.1.363, 1.1.1.49). Catalysed by glucose-6-phosphate 1-dehydrogenase: HPSH112_05445.
* D-Glucono-1,5-lactone 6-phosphate <=> 6-Phospho-D-gluconate. D-Glucono-1,5-lactone 6-phosphate + H2O <=> 6-Phospho-D-gluconate (R02035, EC 3.1.1.31). Catalysed by 6-phosphogluconolactonase: HPSH112_05450.
* beta-D-Glucose 6-phosphate <=> D-Glucono-1,5-lactone 6-phosphate. beta-D-Glucose 6-phosphate + NAD+ <=> D-Glucono-1,5-lactone 6-phosphate + NADH + H+ (R10907, EC 1.1.1.363). Catalysed by glucose-6-phosphate 1-dehydrogenase: HPSH112_05445.
* alpha-D-Glucose 6-phosphate <=> beta-D-Fructose 6-phosphate (R02740, EC 5.3.1.9). Catalysed by glucose-6-phosphate isomerase: pgi.
* alpha-D-Glucose 6-phosphate <=> D-Fructose 6-phosphate (R13199, EC 5.3.1.9). Catalysed by glucose-6-phosphate isomerase: pgi.
* D-Glucose 1-phosphate <=> D-Glucose 6-phosphate (R08639, EC 5.4.2.2). Catalysed by phosphomannomutase / phosphoglucomutase: HPSH112_06380.
* D-Glucose 6-phosphate <=> D-Glucose. ATP + D-Glucose <=> ADP + D-Glucose 6-phosphate (R00299, EC 2.7.1.2). Catalysed by glucokinase: glk (HPSH112_05455).
* D-Glucose 6-phosphate <=> D-Fructose 6-phosphate (R00771, EC 5.3.1.9). Catalysed by glucose-6-phosphate isomerase: pgi.
* Succinate <=> Fumarate. Quinone + Succinate <=> Hydroquinone + Fumarate (R02164, EC 1.3.5.1). Catalysed by succinate dehydrogenase flavoprotein subunit: HPSH112_00945; succinate dehydrogenase iron-sulfur subunit: frdB (HPSH112_00940); succinate dehydrogenase subunit C: HPSH112_00950.
* Fe-coproporphyrin III <=> Coproporphyrin III. Fe-coproporphyrin III + 2 H+ <=> Coproporphyrin III + Fe2+ (R11329, EC 4.99.1.9). Catalysed by protoporphyrin/coproporphyrin ferrochelatase: hemH.
* Aminofructose 6-phosphate <=> Iminoerythrose 4-phosphate. Aminofructose 6-phosphate + D-Ribose 5-phosphate <=> Iminoerythrose 4-phosphate + Sedoheptulose 7-phosphate (R06590, EC 2.2.1.1). Catalysed by transketolase: HPSH112_02070.
* AMP <=> ADP. ATP + AMP <=> 2 ADP (R00127, EC 2.7.4.3). Catalysed by adenylate kinase: adk (HPSH112_03935).
* IMP <=> Xanthosine 5'-phosphate. IMP + NAD+ + H2O <=> Xanthosine 5'-phosphate + NADH + H+ (R01130, EC 1.1.1.205). Catalysed by IMP dehydrogenase: HPSH112_02840.
* Xanthosine 5'-phosphate <=> Xanthine. Xanthosine 5'-phosphate + Diphosphate <=> Xanthine + 5-Phospho-alpha-D-ribose 1-diphosphate (R02142, EC 2.4.2.22). Catalysed by xanthine phosphoribosyltransferase: HPSH112_03330.
* Xanthosine 5'-phosphate <=> Xanthosine. Xanthosine 5'-phosphate + H2O <=> Xanthosine + Orthophosphate (R02719, EC 3.1.3.5). Catalysed by 5'/3'-nucleotidase: surE (HPSH112_04830).
* Xanthosine <=> Xanthine. Xanthosine + Orthophosphate <=> Xanthine + alpha-D-Ribose 1-phosphate (R02297, EC 2.4.2.1). Catalysed by purine-nucleoside phosphorylase: HPSH112_05865.
* L-Asparagine <=> L-Aspartate. L-Asparagine + H2O <=> L-Aspartate + Ammonia (R00485, EC 3.5.1.1). Catalysed by L-asparaginase: HPSH112_03410.
* Ethanol <=> Acetaldehyde. Ethanol + NADP+ <=> Acetaldehyde + NADPH + H+ (R00746, EC 1.1.1.2). Catalysed by alcohol dehydrogenase (NADP+): HPSH112_05460.
* L-Leucine <=> 4-Methyl-2-oxopentanoate. L-Leucine + 2-Oxoglutarate <=> 4-Methyl-2-oxopentanoate + L-Glutamate (R01090, EC 2.6.1.42). Catalysed by branched-chain amino acid aminotransferase: HPSH112_07435.
* beta-D-Glucose <=> beta-D-Glucose 6-phosphate. ATP + beta-D-Glucose <=> ADP + beta-D-Glucose 6-phosphate (R01600, EC 2.7.1.2). Catalysed by glucokinase: glk.
* Apo-[acyl-carrier protein] <=> Acyl-carrier protein. CoA + Apo-[acyl-carrier protein] <=> Adenosine 3',5'-bisphosphate + Acyl-carrier protein (R01625, EC 2.7.8.7). Catalysed by holo-[acyl-carrier protein] synthase: acpS (HPSH112_02965).
* alpha-D-Glucose <=> alpha-D-Glucose 6-phosphate. ATP + alpha-D-Glucose <=> ADP + alpha-D-Glucose 6-phosphate (R01786, EC 2.7.1.2). Catalysed by glucokinase: glk.
* 5-Phosphoribosylamine <=> 5'-Phosphoribosylglycinamide. ATP + 5-Phosphoribosylamine + Glycine <=> ADP + Orthophosphate + 5'-Phosphoribosylglycinamide (R04144, EC 6.3.4.13). Catalysed by phosphoribosylamine---glycine ligase: HPSH112_06070.
* 1-(5'-Phosphoribosyl)-5-amino-4-(N-succinocarboxamide)-imidazole <=> 1-(5'-Phosphoribosyl)-5-amino-4-imidazolecarboxamide. 1-(5'-Phosphoribosyl)-5-amino-4-(N-succinocarboxamide)-imidazole <=> Fumarate + 1-(5'-Phosphoribosyl)-5-amino-4-imidazolecarboxamide (R04559, EC 4.3.2.2). Catalysed by adenylosuccinate lyase: HPSH112_05505.
* 2-Octaprenyl-6-methoxy-1,4-benzoquinone <=> 2-Octaprenyl-3-methyl-6-methoxy-1,4-benzoquinone. 2-Octaprenyl-6-methoxy-1,4-benzoquinone + S-Adenosyl-L-methionine <=> 2-Octaprenyl-3-methyl-6-methoxy-1,4-benzoquinone + S-Adenosyl-L-homocysteine (R04990). Catalysed by demethylmenaquinone methyltransferase / 2-methoxy-6-polyprenyl-1,4-benzoquinol methylase: ubiE.
* UDP-glucose <=> D-Glucose 1-phosphate. UTP + D-Glucose 1-phosphate <=> Diphosphate + UDP-glucose (R00289, EC 2.7.7.9). Catalysed by UTP--glucose-1-phosphate uridylyltransferase: HPSH112_03785.

## Other genes on the map
* HPSH112_01055: putative phosphate acyltransferase [K03621; EC 2.3.1.274]
* HPSH112_03210: beta-alanine synthetase-like protein [K12251; EC 3.5.1.53]

The pathway described above: Biosynthesis of secondary metabolites - Helicobacter pylori Shi112
KEGG pathway hhp01110

## Modules complete in this genome
* Cysteine biosynthesis, serine => cysteine (M00021)
* Shikimate pathway, phosphoenolpyruvate + erythrose-4P => chorismate (M00022)
* Tryptophan biosynthesis, chorismate => tryptophan (M00023)
* Threonine biosynthesis, aspartate => homoserine => threonine (M00018)
* Heme biosynthesis, plants and bacteria, glutamate => heme (M00121)
